Glycolysis / Gluconeogenesis in Clostridium acetobutylicum ATCC 824
Subsystem of iFS431 (IdunBurgos/Ruminiclostridium-cellullolyticum-model-final), a genome-scale metabolic model of Clostridium acetobutylicum ATCC 824. It holds 16 reactions and 27 genes.
The model file names no subsystems; reactions are grouped by the subsystem or pathway that their identifiers have in BiGG, VMH, KEGG or MetaCyc, so a group may be only a fragment of its pathway.

1. phosphoglycerate mutase, EC 5.4.2.1, 5.4.2.11, 5.4.2.12
   2-Phospho-D-glycerate <=> 3-Phosphoglycerate  (cytoplasm)
   Genes: CAC3021 or CAC2741 or CAC0167 or CAC0712

2. phosphoglycerate kinase, EC 2.7.2.3
   ATP + 3-Phosphoglycerate <=> ADP + 1,3-Bisphospho-D-glycerate  (cytoplasm)
   Genes: CAC0710

3. glyceraldehyde-3-phosphate dehydrogenase, EC 1.2.1.12, 1.2.1.59
   Phosphate + Glyceraldehyde3-phosphate + NAD <=> H+ + 1,3-Bisphospho-D-glycerate + NADH  (cytoplasm)
   Genes: CAC0709

4. acylphosphatase, EC 3.6.1.7
   H2O + 1,3-Bisphospho-D-glycerate => H+ + Phosphate + 3-Phosphoglycerate  (cytoplasm)
   Genes: CAC2830

5. enolase, EC 4.2.1.11
   2-Phospho-D-glycerate <=> H2O + Phosphoenolpyruvate  (cytoplasm)
   Genes: CAC0713

6. pyruvate kinase, EC 2.7.1.40
   ADP + H+ + Phosphoenolpyruvate => ATP + Pyruvate  (cytoplasm)
   Genes: CAC0518 or CAC1036

7. L-lactate dehydrogenase, EC 1.1.1.27
   L-Lactate + NAD <=> H+ + Pyruvate + NADH  (cytoplasm)
   Genes: CAC0267 or CAC3552

8. phosphoenolpyruvate synthase, EC 2.7.9.2
   ATP + H2O + Pyruvate => 2 H+ + Phosphate + Phosphoenolpyruvate + AMP  (cytoplasm)
   Genes: CAC0534 or CAC0801 or CAC0797

9. glucose-6-phosphate isomerase, EC 5.3.1.9
   D-glucose-6-phosphate <=> D-fructose-6-phosphate  (cytoplasm)
   Genes: CAC2680

10. phosphofructokinase, EC 2.7.1.11
   ATP + D-fructose-6-phosphate => ADP + H+ + D-fructose-1,6-bisphosphate  (cytoplasm)
   Genes: CAC0517

11. fructose-bisphosphatase, EC 3.1.3.11
   D-fructose-1,6-bisphosphate + H2O => D-fructose-6-phosphate + Phosphate  (cytoplasm)
   Genes: CAC1572 or CAC1088

12. fructose-bisphosphate aldolase, EC 4.1.2.13
   D-fructose-1,6-bisphosphate <=> Glycerone-phosphate + Glyceraldehyde3-phosphate  (cytoplasm)
   Genes: CAC0827 or CAP0064

13. triose-phosphate isomerase, EC 5.3.1.1
   Glycerone-phosphate <=> Glyceraldehyde3-phosphate  (cytoplasm)
   Genes: CAC0711

14. glycogen phosphorylase
   Phosphate + Glycogen => Glucose-1-phosphate  (cytoplasm)
   Genes: CAC1664 or CAC0857

15. glucose-1-phosphate adenylyltransferase, EC 2.7.7.27
   ATP + H+ + Glucose-1-phosphate => ADPglucose + PPi  (cytoplasm)
   Genes: CAC2237 or CAC2238

16. glycogen synthase (ADPGlc), EC 2.4.1.21
   ADPglucose => ADP + H+ + Glycogen  (cytoplasm)
   Genes: CAC2239